One subsystem of SRR9220244.asm1 (Gibbons-Lab/2021_microbiome_course_data), a genome-scale metabolic model of an organism or community that the file does not name: 17 reactions and 21 genes.
The model file names no subsystems; reactions are grouped by the subsystem or pathway that their identifiers have in BiGG, VMH, KEGG or MetaCyc, so a group may be only a fragment of its pathway.

1. Alkaline phosphatase  Dihydroneopterin, EC 3.1.3.1
   2-Amino-4-hydroxy-6-(erythro-1,2,3-trihydroxypropyl)dihydropteridine triphosphate + 3 H2O => Dihydroneopterin + 2 H+ + 3 Phosphate  (cytosol)
   Genes: k141_215_12 or k141_237_35

2. Folate reductase, EC 1.5.1.3
   Folate + NADPH + H+ => 7,8-Dihydrofolate + NADP+  (cytosol)
   Genes: k141_277_63

3. Glycolaldehyde dehydrogenase, EC 1.2.1.21
   Glycolaldehyde + H2O + NAD+ => Glycolate + 2 H+ + NADH  (cytosol)
   Genes: k141_133_12 or k141_238_13 or k141_254_51 or k141_4_33 or k141_4_9

4. 2-amino-4-hydroxy-6-hydroxymethyldihydropteridine diphosphokinase
   2 Amino 4 hydroxy 6 hydroxymethyl 7 8 dihydropteridine + ATP => 2 Amino 4 hydroxy 6 hydroxymethyl 7 8 dihydropteridine diphosphate + AMP + H+  (cytosol)
   Genes: k141_40_9 or k141_68_46

5. Dihydropteroate synthase, EC 2.5.1.15
   2 Amino 4 hydroxy 6 hydroxymethyl 7 8 dihydropteridine diphosphate + 4-Aminobenzoate => Dihydropteroate + Diphosphate  (cytosol)
   Genes: k141_68_46

6. Aminomethyltransferase, EC 2.1.2.10
   5-Formyltetrahydrofolate + H+ => H2O + 5,10-Methenyltetrahydrofolate  (cytosol)
   Genes: k141_108_15 or k141_108_21

7. Methenyltetrahydrofolate cyclohydrolase, EC 1.5.1.15, 3.5.4.9
   H2O + 5,10-Methenyltetrahydrofolate <=> 10-Formyltetrahydrofolate + H+  (cytosol)
   Genes: k141_95_4

8. Formyltetrahydrofolate deformylase, EC 3.5.1.10
   10-Formyltetrahydrofolate + H2O => Formate + H+ + 5,6,7,8-Tetrahydrofolate  (cytosol)
   Genes: k141_61_7

9. Formate-tetrahydrofolate ligase, EC 6.3.4.3
   ATP + Formate + 5,6,7,8-Tetrahydrofolate => 10-Formyltetrahydrofolate + ADP + Phosphate  (cytosol)
   Genes: k141_95_4

10. Glycine Cleavage System, EC 1.4.4.2, 1.8.1.4, 2.1.2.10
   Glycine + NAD+ + 5,6,7,8-Tetrahydrofolate => CO2 + 5,10-Methylenetetrahydrofolate + NADH + Ammonium  (cytosol)
   Genes: k141_108_22 or (k141_108_21 and k141_108_22 and k141_108_23 and k141_245_21)

11. Methylenetetrahydrofolate dehydrogenase (NADP), EC 1.5.1.5
   5,10-Methylenetetrahydrofolate + NADP+ <=> 5,10-Methenyltetrahydrofolate + NADPH  (cytosol)
   Genes: k141_95_4

12. Methenyltetrahydrofolate cyclohydrolase, EC 1.5.1.15, 3.5.4.9
   H2O + 5,10-Methenyltetrahydrofolate => 10-Formyltetrahydrofolate + H+  (cytosol)
   Genes: k141_95_4

13. Tetrahydrofolate aminomethyltransferase, EC 2.1.2.10
   H2O + 5,10-Methenyltetrahydrofolate => 5-Formyltetrahydrofolate + H+  (cytosol)
   Genes: k141_268_32

14. 5 formethyltetrahydrofolate cyclo ligase, EC 6.3.3.2
   5-Formyltetrahydrofolate + ATP => ADP + 5,10-Methenyltetrahydrofolate + Phosphate  (cytosol)
   Genes: k141_108_15

15. Methylenetetrahydrofolate dehydrogenase  NAD, EC 1.5.1.15
   5,10-Methylenetetrahydrofolate + NAD+ => 5,10-Methenyltetrahydrofolate + NADH  (cytosol)
   Genes: k141_87_1 or k141_95_4

16. 5,10-methylenetetrahydrofolate reductase (NADH), EC 1.5.1.20
   2 H+ + 5,10-Methylenetetrahydrofolate + NADH => 5-Methyltetrahydrofolate + NAD+  (cytosol)
   Genes: k141_3_47

17. 5 10 methylenetetrahydrofolatereductase  NADPH, EC 1.5.1.20
   2 H+ + 5,10-Methylenetetrahydrofolate + NADPH => 5-Methyltetrahydrofolate + NADP+  (cytosol)
   Genes: k141_3_47 or k141_87_10

Genes: k141_215_12, k141_237_35, k141_68_46, k141_277_63, k141_108_15, k141_108_21, k141_61_7, k141_95_4, k141_133_12, k141_238_13, k141_254_51, k141_4_33, k141_4_9, k141_108_22, k141_108_23, k141_245_21, k141_40_9, k141_87_1, k141_3_47, k141_87_10, k141_268_32

Subsystem: Folate Metabolism